De Novo Triacylglycerol Biosynthesis TG(i-24:0/i-14:0/i-15:0) (SMP0043051, PW043955)

Organism: Homo sapiens
Category: Metabolite Pathway / Metabolic

Reactions and transport
1. NADH + Dihydroxyacetone phosphate + Hydrogen Ion => NAD + Glycerol 3-phosphate; catalyst: Glycerol-3-phosphate dehydrogenase [NAD(+)], cytoplasmic (GPD1)
2. Isotetracosanoyl-CoA + Glycerol 3-phosphate => Coenzyme A + LPA(i-24:0/0:0); catalyst: Glycerol-3-phosphate acyltransferase 1, mitochondrial (GPAM)
3. LPA(i-24:0/0:0) + Isotetradecanoyl-CoA => Coenzyme A + PA(i-24:0/i-14:0); catalyst: 1-acyl-sn-glycerol-3-phosphate acyltransferase alpha (AGPAT1)
4. Water + PA(i-24:0/i-14:0) => DG(i-24:0/i-14:0/0:0) + Phosphate; catalyst: Phosphatidate phosphatase LPIN1 (LPIN1)
5. Isopentadecanoyl-CoA + DG(i-24:0/i-14:0/0:0) => Coenzyme A + TG(i-24:0/i-14:0/i-15:0); catalyst: Diacylglycerol O-acyltransferase 1 (DGAT1)

Linked pathways
Glycolysis via Dihydroxyacetone phosphate

Proteins
Glycerol-3-phosphate acyltransferase 1, mitochondrial (GPAM, Q9HCL2); Glycerol-3-phosphate dehydrogenase [NAD(+)], cytoplasmic (GPD1, P21695); 1-acyl-sn-glycerol-3-phosphate acyltransferase alpha (AGPAT1, Q99943); Diacylglycerol O-acyltransferase 1 (DGAT1, O75907); Phosphatidate phosphatase LPIN1 (LPIN1, Q14693)

Metabolites
Coenzyme A; DG(i-24:0/i-14:0/0:0); Dihydroxyacetone phosphate; Glycerol 3-phosphate; Hydrogen Ion; Isopentadecanoyl-CoA; Isotetracosanoyl-CoA; Isotetradecanoyl-CoA; LPA(i-24:0/0:0); NAD; NADH; PA(i-24:0/i-14:0); Phosphate; TG(i-24:0/i-14:0/i-15:0); Water

Summary
A triglyceride (TG, triacylglycerol, TAG, or triacylglyceride) is an ester derived from glycerol and three fatty acids. Triglycerides are the main constituents of body fat in humans and other animals, as well as vegetable fat. They are also present in the blood to enable the bidirectional transference of adipose fat and blood glucose from the liver, and are a major component of human skin oils. (Wikipedia) De novo biosynthesis of triglycerides is also known as the phosphatidic acid pathway, and it is mainly associated with the liver and adipose tissue. All membrane-localized enzymes are coloured dark green in the image. First, dihydroxyacetone phosphate (or glycerone phosphate) from glycolysis is used by the cytosolic enzyme glycerol-3-phosphate dehydrogenase [NAD(+)] to synthesize sn-glycerol 3-phosphate. Second, the mitochondrial outer membrane enzyme glycerol-3-phosphate acyltransferase esterifies an acyl-group to the sn-1 position of sn-glycerol 3-phosphate to form 1-acyl-sn-glycerol 3-phosphate (lysophosphatidic acid or LPA). The next three steps are localized to the endoplasmic reticulum membrane. The enzyme 1-acyl-sn-glycerol-3-phosphate acyltransferase converts LPA into phosphatidic acid (1,2-diacyl-sn-glycerol 3-phosphate) by esterifying an acyl-group to the sn-2 position of the glycerol backbone. Next, magnesium-dependent phosphatidate phosphatase catalyzes the conversion of phosphatidic acid into diacylglycerol. Last, the enzyme diacylglycerol O-acyltransferase synthesizes triacylglycerol from diacylglycerol and a fatty acyl-CoA.

References
PMID 18238778, PMID 21873652, PMID 16214399, PMID 8944226, PMID 24549054, PMID 7772607, PMID 14702039, PMID 17974005